Bacteroides caccae ATCC 43185 (hariszaf/metabolic_toy_model): Nucleotide salvage pathway
Organism: Bacteroides caccae ATCC 43185
4 reactions and 3 genes.

- Adenine + 5-Phospho-alpha-D-ribose 1-diphosphate -> AMP + Diphosphate in the cytoplasm. Adenine Phosphoribosyltransferase (EC 2.4.2.7, 2.4.2.8), encoded by 411901.7.peg.1365.
- Guanine + 5-Phospho-alpha-D-ribose 1-diphosphate -> GMP + Diphosphate in the cytoplasm. Guanine Phosphoribosyltransferase (EC 2.4.2.22, 2.4.2.7, 2.4.2.8), encoded by 411901.7.peg.3349.
- Hypoxanthine + 5-Phospho-alpha-D-ribose 1-diphosphate -> IMP + Diphosphate in the cytoplasm. Hypoxanthine Phosphoribosyltransferase (Hypoxanthine) (EC 2.4.2.8), encoded by 411901.7.peg.3349.
- 5-Phospho-alpha-D-ribose 1-diphosphate + uracil -> Diphosphate + UMP in the cytoplasm. uracil phosphoribosyltransferase (EC 2.4.2.9), encoded by 411901.7.peg.93.

Genes: 411901.7.peg.1365, 411901.7.peg.3349, 411901.7.peg.93